Linoleic acid metabolism in Escherichia coli O9:H4 (strain HS)
Subsystem of Path2Models BMID000000141285, a genome-scale metabolic model of Escherichia coli O9:H4 (strain HS). It holds 1 reaction and 1 gene.
The model assigns no subsystems; reactions are grouped by the KEGG pathway of their KEGG reaction, so a group may be only a fragment of its pathway. Arrows are two-way because the pipeline did not curate directions.

reaction | equation | compartment | EC | gene rule | PMID
MNXR48787_i: Phosphatidylcholine 2-acylhydrolase | linoleate + 1-acylglycerophosphocholine ⇌ a 1,2-diacyl-sn-glycero-3-phosphocholine + H2O | intracellular | 3.1.1.4 | EcHS_A4045 | -